CMP-legionaminate biosynthesis I in an organism or community that the file does not name
Subsystem of myb71 (jotech/gapseq), a genome-scale metabolic model of an organism or community that the file does not name. It holds 3 reactions and 2 genes.

1. L-glutamine:D-fructose-6-phosphate isomerase (deaminating) (rxn00555_c0), EC 2.6.1.16
   L-Glutamine + D-fructose-6-phosphate <=> L-Glutamate + D-Glucosamine phosphate  (cytosol)
   Genes: MYb71_2_1176
   KEGG R00768; MetaNetX MNXR106675

2. L-glutamine:D-fructose-6-phosphate isomerase (deaminating) (rxn15064_c0), EC 2.6.1.16
   L-Glutamine + 6-O-phosphonato-beta-D-fructofuranose <=> L-Glutamate + D-Glucosamine phosphate  (cytosol)
   Genes: MYb71_2_1176

3. D-Glucosamine 1-phosphate 1,6-phosphomutase (rxn01485_c0), EC 5.4.2.10
   D-Glucosamine1-phosphate <=> D-Glucosamine phosphate  (cytosol)
   Genes: MYb71_1_2219
   KEGG R02060; MetaNetX MNXR102526